Novobiocin biosynthesis - Bradyrhizobium sp. Ash2021
KEGG pathway braa00401
Organism: Bradyrhizobium sp. Ash2021 (Prokaryotes > Bacteria > Alphaproteobacteria > Bradyrhizobium)
Genes are placed on KEGG's reference pathway by orthology. The organism may not use every step.
Only part of this genome's gene assignments is listed here.
Class: Metabolism > Biosynthesis of other secondary metabolites

Reactions:
  L-Tyrosine <=> 3-(4-Hydroxyphenyl)pyruvate. L-Tyrosine + 2-Oxoglutarate <=> 3-(4-Hydroxyphenyl)pyruvate + L-Glutamate (R00734, EC 2.6.1.1, 2.6.1.9). Catalysed by aspartate aminotransferase: NL528_10685; histidinol-phosphate aminotransferase: NL528_06090, hisC (NL528_07185), NL528_27385.
  Prephenate => 3-(4-Hydroxyphenyl)pyruvate. Prephenate + NAD+ <=> 3-(4-Hydroxyphenyl)pyruvate + CO2 + NADH + H+ (R01728, EC 1.3.1.12). Catalysed by cyclohexadieny/prephenate dehydrogenase: NL528_07180.
